One subsystem of AGORA2 Helicobacter pylori SJM180, a genome-scale metabolic model of Helicobacter pylori SJM180, version 2.01: 9 reactions and 12 genes.
Reactions are grouped by the subsystem they have in other AGORA2 strains.

1. Carbamoyl-Phosphate Synthase (Glutamine-Hydrolysing), EC 6.3.5.5
   2 ATP + L-glutamine + H2O + Bicarbonate → 2 ADP + Carbamoyl phosphate + L-glutamate + 2 H+ + phosphate  (cytoplasm)
   Genes: 765962.4.1234_4.peg or 765962.4.931_1.peg
   Rhea 18636; KEGG R00575; MetaNetX MNXR96485

2. aspartate carbamoyltransferase, EC 2.1.3.2
   L-aspartate + Carbamoyl phosphate → N-Carbamoyl-L-aspartate + H+ + phosphate  (cytoplasm)
   Genes: 765962.4.382_5.peg
   Rhea 20016; KEGG R01397; MetaNetX MNXR96080

3. Dihydroorotase, EC 3.5.2.3
   (S)-dihydroorotate + H2O ⇌ N-Carbamoyl-L-aspartate + H+  (cytoplasm)
   Genes: 765962.4.284_6.peg or 765962.4.583_6.peg
   Rhea 24299; KEGG R01993; MetaNetX MNXR97428

4. CTP Synthase (Glutamine), EC 6.3.4.2
   ATP + L-glutamine + H2O + UTP → ADP + CTP + L-glutamate + 2 H+ + phosphate  (cytoplasm)
   Genes: 765962.4.363_19.peg
   Rhea 26429; KEGG R00573; MetaNetX MNXR96945

5. dihydoorotic acid dehydrogenase (quinone8), EC 1.3.5.2
   (S)-dihydroorotate + Ubiquinone-8 → Orotate + Ubiquinol-8  (cytoplasm)
   Genes: 765962.4.453_7.peg
   MetaNetX MNXR68704

6. Orotidine-5-phosphate pyrophosphate phosphoribosyltransferase, EC 2.4.2.10
   Orotate + 5-Phospho-alpha-D-ribose 1-diphosphate → Orotidine 5-phosphate + Diphosphate  (cytoplasm)
   Genes: 765962.4.1259_13.peg
   MetaNetX MNXR69599

7. Orotidine-5-Phosphate Decarboxylase, EC 4.1.1.23
   H+ + Orotidine 5-phosphate → CO2 + UMP  (cytoplasm)
   Genes: 765962.4.5_14.peg
   Rhea 11599; KEGG R00965; MetaNetX MNXR102190

8. dihydroorotic acid (menaquinone-8), EC 1.3.5.2
   (S)-dihydroorotate + Menaquinone 8 → Menaquinol 8 + Orotate  (cytoplasm)
   Genes: 765962.4.453_7.peg
   MetaNetX MNXR26702

9. yUMP synthetase, EC 4.2.1.70
   alpha-D-Ribose 5-phosphate + uracil ⇌ H2O + Pseudouridine 5-phosphate  (cytoplasm)
   Genes: (unknown gene and HPSJM_RS05200) or unknown genes and HPSJM_RS03630 and HPSJM_RS07165 and unknown gene)
   MetaNetX MNXR70083

Genes: 765962.4.382_5.peg, 765962.4.1234_4.peg, 765962.4.931_1.peg, 765962.4.363_19.peg, 765962.4.453_7.peg, 765962.4.284_6.peg, 765962.4.583_6.peg, 765962.4.5_14.peg, 765962.4.1259_13.peg, HPSJM_RS05200, HPSJM_RS03630, HPSJM_RS07165

Subsystem: Pyrimidine synthesis